AGORA2 Escherichia coli P0301867 5: Peptide metabolism
Organism: Escherichia coli P0301867 5
18 reactions and 8 genes.

reaction | equation | compartment | EC | gene rule | PMID
Hydrolysis of L-alanyl-L-aspartate | L-alanyl-L-aspartate + H2O ⇌ L-alanine + L-aspartate | cytosol | 3.4.11.23 | ECP03018675_RS02715 or ECP03018675_RS25525 or ECP03018675_RS14815 or ECP03018675_RS06990 or ECP03018675_RS03430 or ECP03018675_RS06105 or ECP03018675_RS15475 or (ECP03018675_RS06105 or ECP03018675_RS26360) | -
Hydrolysis of L-alanyl-L-glutamine | L-alanyl-L-glutamine + H2O ⇌ L-alanine + L-glutamine | cytosol | 3.4.11.23 | ECP03018675_RS02715 or ECP03018675_RS25525 or ECP03018675_RS14815 or ECP03018675_RS06990 or ECP03018675_RS03430 or ECP03018675_RS06105 or ECP03018675_RS15475 or (ECP03018675_RS26360 or ECP03018675_RS06105) | -
Hydrolysis of L-alanyl-L-glutamate | L-alanyl-L-glutamate + H2O ⇌ L-alanine + L-glutamate | cytosol | 3.4.11.23 | ECP03018675_RS02715 or ECP03018675_RS25525 or ECP03018675_RS14815 or ECP03018675_RS06990 or ECP03018675_RS03430 or ECP03018675_RS06105 or ECP03018675_RS15475 or (ECP03018675_RS26360 or ECP03018675_RS06105) | -
Hydrolysis of L-alanylglycine | L-alanylglycine + H2O ⇌ L-alanine + Glycine | cytosol | 3.4.11.23 | ECP03018675_RS02715 or ECP03018675_RS25525 or ECP03018675_RS14815 or ECP03018675_RS06990 or ECP03018675_RS03430 or ECP03018675_RS06105 or ECP03018675_RS15475 or (ECP03018675_RS26360 or ECP03018675_RS06105) | -
Hydrolysis of L-alanyl-L-histidine | L-alanyl-L-histidine + H2O ⇌ L-alanine + L-histidine | cytosol | 3.4.11.23 | ECP03018675_RS02715 or ECP03018675_RS25525 or ECP03018675_RS14815 or ECP03018675_RS06990 or ECP03018675_RS03430 or ECP03018675_RS06105 or ECP03018675_RS15475 or (ECP03018675_RS06105 or ECP03018675_RS26360) | -
Hydrolysis of L-alanyl-L-leucine | L-alanyl-L-leucine + H2O ⇌ L-alanine + L-leucine | cytosol | 3.4.11.23 | ECP03018675_RS02715 or ECP03018675_RS25525 or ECP03018675_RS14815 or ECP03018675_RS06990 or ECP03018675_RS03430 or ECP03018675_RS06105 or ECP03018675_RS15475 or (ECP03018675_RS06105 or ECP03018675_RS26360) | -
Hydrolysis of L-alanyl-L-threonine | L-alanyl-L-threonine + H2O ⇌ L-alanine + L-threonine | cytosol | 3.4.11.23 | ECP03018675_RS02715 or ECP03018675_RS25525 or ECP03018675_RS14815 or ECP03018675_RS06990 or ECP03018675_RS03430 or ECP03018675_RS06105 or ECP03018675_RS15475 or (ECP03018675_RS06105 or ECP03018675_RS26360) | -
Hydrolysis of L-methionyl-L-alanine | H2O + L-methionyl-L-alanine ⇌ L-alanine + L-methionine | cytosol | 3.4.11.23 | ECP03018675_RS02715 or ECP03018675_RS25525 or ECP03018675_RS14815 or ECP03018675_RS06990 or ECP03018675_RS03430 or ECP03018675_RS06105 or ECP03018675_RS15475 or (ECP03018675_RS26360 or ECP03018675_RS06105) | -
Hydrolysis of Glycyl-L-methionine | Glycyl-L-methionine + H2O ⇌ Glycine + L-methionine | cytosol | 3.4.11.23 | ECP03018675_RS02715 or ECP03018675_RS25525 or ECP03018675_RS14815 or ECP03018675_RS06990 or ECP03018675_RS03430 or ECP03018675_RS06105 or ECP03018675_RS15475 or (ECP03018675_RS26360 or ECP03018675_RS06105) | -
Hydrolysis of Glycyl-L-asparagine | Glycyl-L-asparagine + H2O ⇌ L-asparagine + Glycine | cytosol | 3.4.11.23 | ECP03018675_RS02715 or ECP03018675_RS25525 or ECP03018675_RS14815 or ECP03018675_RS06990 or ECP03018675_RS03430 or ECP03018675_RS06105 or ECP03018675_RS15475 or (ECP03018675_RS06105 or ECP03018675_RS26360) | -
Hydrolysis of Glycyl-L-aspartate | Glycyl-L-aspartate + H2O ⇌ L-aspartate + Glycine | cytosol | 3.4.11.23 | ECP03018675_RS02715 or ECP03018675_RS25525 or ECP03018675_RS14815 or ECP03018675_RS06990 or ECP03018675_RS03430 or ECP03018675_RS06105 or ECP03018675_RS15475 or (ECP03018675_RS26360 or ECP03018675_RS06105) | -
Hydrolysis of Glycyl-L-glutamine | Glycyl-L-glutamine + H2O ⇌ L-glutamine + Glycine | cytosol | 3.4.11.23 | ECP03018675_RS02715 or ECP03018675_RS25525 or ECP03018675_RS14815 or ECP03018675_RS06990 or ECP03018675_RS03430 or ECP03018675_RS06105 or ECP03018675_RS15475 or (ECP03018675_RS26360 or ECP03018675_RS06105) | -
Hydrolysis of Glycyl-L-glutamate | Glycyl-L-glutamate + H2O ⇌ L-glutamate + Glycine | cytosol | 3.4.11.23 | ECP03018675_RS02715 or ECP03018675_RS25525 or ECP03018675_RS14815 or ECP03018675_RS06990 or ECP03018675_RS03430 or ECP03018675_RS06105 or ECP03018675_RS15475 or (ECP03018675_RS26360 or ECP03018675_RS06105) | -
Hydrolysis of Glycylleucine | Glycylleucine + H2O ⇌ Glycine + L-leucine | cytosol | 3.4.11.2 | ECP03018675_RS02715 or ECP03018675_RS25525 or ECP03018675_RS14815 or ECP03018675_RS06990 or ECP03018675_RS03430 or ECP03018675_RS06105 or ECP03018675_RS15475 or (ECP03018675_RS26360 or ECP03018675_RS06105) | -
Hydrolysis of Glycylphenylalanine | Glycylphenylalanine + H2O ⇌ Glycine + L-phenylalanine | cytosol | 3.4.11.2 | ECP03018675_RS02715 or ECP03018675_RS25525 or ECP03018675_RS14815 or ECP03018675_RS06990 or ECP03018675_RS03430 or ECP03018675_RS06105 or ECP03018675_RS15475 or (ECP03018675_RS06105 or ECP03018675_RS26360) | -
Hydrolysis of Prolylglycine | Glycylproline + H2O ⇌ Glycine + L-proline | cytosol | 3.4.13.18 | ECP03018675_RS02715 or ECP03018675_RS25525 or ECP03018675_RS14815 or ECP03018675_RS06990 or ECP03018675_RS03430 or ECP03018675_RS06105 or ECP03018675_RS15475 or (ECP03018675_RS26360 or ECP03018675_RS06105) | -
Hydrolysis of Glycyl-L-tyrosine | Glycyl-L-tyrosine + H2O ⇌ Glycine + L-tyrosine | cytosol | 3.4.11.23 | ECP03018675_RS02715 or ECP03018675_RS25525 or ECP03018675_RS14815 or ECP03018675_RS06990 or ECP03018675_RS03430 or ECP03018675_RS06105 or ECP03018675_RS15475 or (ECP03018675_RS06105 or ECP03018675_RS26360) | -
Gly-Cys aminopeptidase | Gly-Cys + H2O → L-cysteine + Glycine | cytosol | - | ECP03018675_RS02715 or ECP03018675_RS25525 or ECP03018675_RS14815 or ECP03018675_RS06990 or ECP03018675_RS03430 or ECP03018675_RS06105 or ECP03018675_RS15475 or (ECP03018675_RS26360 or ECP03018675_RS06105) | -